Opitutus_sp_GAS368 (AuReMe/HoloInteract): lipid IVA biosynthesis (P. putida)
Organism: Opitutus sp. GAS368
6 reactions and 8 genes.

1. acyl-ACP--UDP-N-acetylglucosamine O-acyltransferase
   UDP-N-acetyl-α-D-glucosamine + a (3R)-3-hydroxydecanoyl-[acp] => UDP-3-O-[(3R)-3-hydroxydecanoyl]-N-acetyl-α-D-glucosamine + a soluble [acyl-carrier protein]  (cytosol)
   Genes: (BLU29_RS01435) or (BLU29_RS10000)

2. UDP-3-O-[3-hydroxymyristoyl] N-acetylglucosamine deacetylase
   UDP-3-O-[(3R)-3-hydroxydecanoyl]-N-acetyl-α-D-glucosamine + H2O => UDP-3-O-[(3R)-3-hydroxydecanoyl]-α-D-glucosamine + acetate  (cytosol)
   Genes: BLU29_RS01440

3. UDP-3-O-(3-hydroxymyristoyl)glucosamine N-acyltransferase
   a (3R)-3-hydroxydodecanoyl-[acp] + UDP-3-O-[(3R)-3-hydroxydecanoyl]-α-D-glucosamine => UDP-2-N-[(3R)-3-hydroxydodecanoyl]-3-O-[(3R)-3-hydroxydecanoyl]-α-D-glucosamine + a soluble [acyl-carrier protein] + H+  (cytosol)
   Genes: BLU29_RS12310

4. lipid-A-disaccharide synthase
   lipid X (P. putida) + UDP-2-N-[(3R)-3-hydroxydodecanoyl]-3-O-[(3R)-3-hydroxydecanoyl]-α-D-glucosamine => lipid A disaccharide (P. putida) + UDP + H+  (cytosol)
   Genes: BLU29_RS02495

5. tetraacyldisaccharide 4'-kinase
   lipid A disaccharide (P. putida) + ATP => lipid IVA (P. putida) + ADP + H+  (cytosol)
   Genes: BLU29_RS15935

6. UDP-2,3-diacylglucosamine diphosphatase LpxI
   UDP-2-N-[(3R)-3-hydroxydodecanoyl]-3-O-[(3R)-3-hydroxydecanoyl]-α-D-glucosamine + H2O => lipid X (P. putida) + UMP + 2 H+  (cytosol)
   Genes: (BLU29_RS15460) or (BLU29_RS01645)